1340842.3 (emmamglass/PATHGENN): Pantothenate and CoA biosynthesis
Organism: Campylobacter jejuni subsp. jejuni str. RM3420
13 reactions and 11 genes.
The model file names no subsystems; reactions are grouped by the subsystem or pathway that their identifiers have in BiGG, VMH, KEGG or MetaCyc, so a group may be only a fragment of its pathway.
The model names genes by KEGG entries, such as sdz:Asd1617_00381. These are probably homologs, not this organism's own genes.

1. (R)-Pantoate:NADP+ 2-oxidoreductase, EC 1.1.1.169
   NADP + Pantoate ⇌ 2-Dehydropantoate + NADPH + H+  (cytosol)
   Genes: sdz:Asd1617_00381

2. 3-CH3-2-OXOBUTANOATE-OH-CH3-XFER-RXN, EC 2.1.2.11
   H2O + 3-Methyl-2-oxobutanoate + 5-10-Methylenetetrahydrofolate ⇌ Tetrahydrofolate + 2-Dehydropantoate  (cytosol)
   Genes: cje:Cj0298c

3. Acetolactate Synthase, EC 2.2.1.6
   2 Pyruvate + H+ → CO2 + ALCTT  (cytosol)
   Genes: cjz:M635_07235 or cje:Cj0575

4. 2,3-Dihydroxy-3-Methylbutanoate:Nadp+ Oxidoreductase (Isomerizing), EC 1.1.1.86
   ALCTT + NADPH + H+ ⇌ 2,3-Dihydroxy-isovalerate + NADP  (cytosol)
   Genes: cjj:CJJ81176_0660

5. 2,3-Dihydroxy-3-methylbutanoate hydro-lyase, EC 4.2.1.9
   2,3-Dihydroxy-isovalerate → H2O + 3-Methyl-2-oxobutanoate  (cytosol)
   Genes: cji:CJSA_0013

6. CoA:apo-[acyl-carrier-protein] pantetheinephosphotransferase, EC 2.7.8.-, 2.7.8.7
   apo-ACP + CoA ⇌ Adenosine 3-5-bisphosphate + ACP  (cytosol)
   Genes: cjd:JJD26997_1742

7. ATP:pantothenate 4'-phosphotransferase, EC 2.7.1.33, 2.7.1.34
   Pantetheine + ATP ⇌ Phosphopantetheine + ADP + H+  (cytosol)
   Genes: cjj:CJJ81176_0417

8. Pantetheine-Phosphate Adenylyltransferase, EC 2.7.7.3
   Phosphopantetheine + ATP → Dephospho-CoA + PPi  (cytosol)
   Genes: cje:Cj0767c

9. Dephospho-Coa Kinase, EC 2.7.1.24
   ATP + Dephospho-CoA → ADP + CoA + H+  (cytosol)
   Genes: cjj:CJJ81176_1515

10. ATP:pantothenate 4'-phosphotransferase, EC 2.7.1.33
   ATP + PAN ⇌ ADP + H+ + 4-phosphopantothenate  (cytosol)
   Genes: cjj:CJJ81176_0417

11. (R)-4'-Phosphopantothenate:L-Cysteine Ligase, EC 6.3.2.5
   4-phosphopantothenate + CTP + L-Cysteine → PPi + CMP + 2 H+ + (R)-4'-Phosphopantothenoyl-L-cysteine  (cytosol)
   Genes: cjj:CJJ81176_0839

12. N-[(R)-4'-Phosphopantothenoyl]-L-cysteine carboxy-lyase, EC 4.1.1.36
   (R)-4'-Phosphopantothenoyl-L-cysteine + H+ → CO2 + Phosphopantetheine  (cytosol)
   Genes: cjj:CJJ81176_0839

13. ATP:pantothenate 4'-phosphotransferase, EC 2.7.1.33
   N-Pantothenoylcysteine + ATP ⇌ ADP + H+ + (R)-4'-Phosphopantothenoyl-L-cysteine  (cytosol)
   Genes: cjj:CJJ81176_0417

Genes: cjj:CJJ81176_0660, sdz:Asd1617_00381, cje:Cj0767c, cjz:M635_07235, cje:Cj0575, cje:Cj0298c, cji:CJSA_0013, cjj:CJJ81176_0839, cjd:JJD26997_1742, cjj:CJJ81176_0417, cjj:CJJ81176_1515